A KEGG organism pathway
Organism: Burkholderia gladioli BSR3 (Prokaryotes > Bacteria > Betaproteobacteria > Burkholderia)
Projected from a reference pathway through KEGG orthologs, so not all of it need apply to this organism.

## Reaction sequence 1
1. D-Fructose 6-phosphate <=> D-Mannose 6-phosphate. D-Mannose 6-phosphate <=> D-Fructose 6-phosphate (R00772, EC 5.3.1.8). Catalysed by glucose/mannose-6-phosphate isomerase: bgla_1g14720; mannose-1-phosphate guanylyltransferase / mannose-6-phosphate isomerase: bgla_2g21880, bgla_1g15570, bgla_4p1610, bgla_1g06910.
2. D-Mannose 6-phosphate <=> D-Mannose 1-phosphate (R01818, EC 5.4.2.8). Catalysed by phosphomannomutase / phosphoglucomutase: bgla_1g08080.
3. D-Mannose 1-phosphate => GDP-mannose. GTP + D-Mannose 1-phosphate <=> Diphosphate + GDP-mannose (R00885, EC 2.7.7.13). Catalysed by mannose-1-phosphate guanylyltransferase / mannose-6-phosphate isomerase: bgla_2g21880, bgla_1g15570, bgla_4p1610, bgla_1g06910.

## Reaction sequence 2
1. GDP-mannose => GDP-4-dehydro-6-deoxy-D-mannose. GDP-mannose <=> GDP-4-dehydro-6-deoxy-D-mannose + H2O (R00888, EC 4.2.1.47). Catalysed by GDPmannose 4,6-dehydratase: bgla_1g06980, bgla_2g18030.
2. GDP-4-dehydro-6-deoxy-D-mannose => GDP-6-deoxy-D-talose. GDP-6-deoxy-D-talose + NAD+ <=> GDP-4-dehydro-6-deoxy-D-mannose + NADH + H+ (R03396, EC 1.1.1.135). Catalysed by GDP-6-deoxy-D-talose 4-dehydrogenase: bgla_2g18040, bgla_1g06990. Alternatively: GDP-6-deoxy-D-talose + NADP+ <=> GDP-4-dehydro-6-deoxy-D-mannose + NADPH + H+ (R03398, EC 1.1.1.135). Catalysed by GDP-6-deoxy-D-talose 4-dehydrogenase: bgla_2g18040, bgla_1g06990.

## Further reactions
  D-Fructose => D-Fructose 6-phosphate. ATP + D-Fructose <=> ADP + D-Fructose 6-phosphate (R00760, EC 2.7.1.4). Catalysed by fructokinase: bgla_1g32950, bgla_1g36640.
  D-Fructose 1,6-bisphosphate => D-Fructose 6-phosphate. D-Fructose 1,6-bisphosphate + H2O <=> D-Fructose 6-phosphate + Orthophosphate (R00762, EC 3.1.3.11). Catalysed by fructose-1,6-bisphosphatase I: bgla_1g09250.
  D-Fructose 1,6-bisphosphate <=> D-Glyceraldehyde 3-phosphate. D-Fructose 1,6-bisphosphate <=> Glycerone phosphate + D-Glyceraldehyde 3-phosphate (R01068, EC 4.1.2.13). Catalysed by fructose-bisphosphate aldolase, class II: bgla_1g33210.
  D-Glyceraldehyde 3-phosphate <=> Glycerone phosphate (R01015, EC 5.3.1.1). Catalysed by triosephosphate isomerase (TIM): bgla_1g29310.
  D-Fructose 1-phosphate <=> Glycerone phosphate + D-Glyceraldehyde (R02568, EC 4.1.2.13). Catalysed by fructose-bisphosphate aldolase, class II: bgla_1g33210.
  D-Fructose 1-phosphate => D-Fructose 1,6-bisphosphate. ATP + D-Fructose 1-phosphate <=> ADP + D-Fructose 1,6-bisphosphate (R13203, EC 2.7.1.56). Catalysed by 1-phosphofructokinase: bgla_2g05980.
  D-Fructose => D-Fructose 1-phosphate. Protein N(pi)-phospho-L-histidine + D-Fructose <=> Protein histidine + D-Fructose 1-phosphate (R03232, EC 2.7.1.202). Catalysed by fructose PTS system EIIBC or EIIC component: bgla_2g05990.
  D-Mannose => D-Mannose 6-phosphate. Protein N(pi)-phospho-L-histidine + D-Mannose <=> Protein histidine + D-Mannose 6-phosphate (R02630, EC 2.7.1.191). Catalysed by mannose PTS system EIIA component: bgla_1g35530.
  2,4-Diketo-3-deoxy-L-fuconate => (S)-Lactate. 2,4-Diketo-3-deoxy-L-fuconate + H2O <=> (S)-Lactate + Pyruvate (R10691, EC 3.7.1.26). Catalysed by 2,4-didehydro-3-deoxy-L-rhamnonate hydrolase: bgla_2g09420.
  L-Sorbose => D-Sorbitol. D-Sorbitol + FAD <=> FADH2 + L-Sorbose (R02925, EC 1.1.99.21). Catalysed by D-sorbitol/glycerol dehydrogenase (acceptor) large subunit: bgla_1g32960.
  L-Fuculose 1-phosphate => (S)-Lactaldehyde + Glycerone phosphate. L-Fuculose 1-phosphate <=> Glycerone phosphate + (S)-Lactaldehyde (R02262, EC 4.1.2.17). Catalysed by L-fuculose-phosphate aldolase: bgla_1g24530.
  L-Fucose => L-Fucono-1,5-lactone. L-Fucose + NAD+ <=> L-Fucono-1,5-lactone + NADH + H+ (R08926, EC 1.1.1.122). Catalysed by D-threo-aldose 1-dehydrogenase: bgla_1g20090, bgla_2g08340.
  L-Fucono-1,5-lactone => L-Fuconate. L-Fucono-1,5-lactone + H2O <=> L-Fuconate (R10689, EC 3.1.1.120). Catalysed by L-fucono-1,5-lactonase: bgla_1g19890.
  L-Fuconate => 2-Dehydro-3-deoxy-L-fuconate. L-Fuconate <=> 2-Dehydro-3-deoxy-L-fuconate + H2O (R03688, EC 4.2.1.68). Catalysed by L-fuconate dehydratase: bgla_1g19900, bgla_2g00980.
  2-Dehydro-3-deoxy-L-fuconate => 2,4-Diketo-3-deoxy-L-fuconate. 2-Dehydro-3-deoxy-L-fuconate + NAD+ <=> 2,4-Diketo-3-deoxy-L-fuconate + NADH + H+ (R10690, EC 1.1.1.434). Catalysed by 2-dehydro-3-deoxy-L-fuconate 4-dehydrogenase: bgla_2g09430.
  beta-L-Fucopyranose => L-Fucono-1,5-lactone. beta-L-Fucopyranose + NADP+ <=> L-Fucono-1,5-lactone + NADPH + H+ (R13105, EC 1.1.1.435). Catalysed by L-fucose dehydrogenase: bgla_2g00990, bgla_1g19910.
  Mannitol <=> D-Fructose. Mannitol + NAD+ <=> D-Fructose + NADH + H+ (R00868, EC 1.1.1.11). Catalysed by D-arabinitol 4-dehydrogenase: bgla_1g32860.

## Compounds on the reference map, across all species
D-Fructose 6-phosphate; D-Fructose; GDP-mannose; Glycerone phosphate; D-Glyceraldehyde 3-phosphate; D-Mannose; (S)-Lactate; L-Sorbose; alpha-D-Glucose; D-Mannose 6-phosphate; GDP-L-fucose; D-Fructose 1,6-bisphosphate; Mannitol; (S)-Lactaldehyde; Mannan; L-Rhamnose; D-Glyceraldehyde; D-Mannose 1-phosphate; D-Mannitol 1-phosphate; beta-D-Fructose 2,6-bisphosphate; D-Sorbitol; L-Rhamnulose; GDP-D-mannuronate; L-Fucose; D-Fructose 1-phosphate; Sorbitol 6-phosphate; L-Fuculose 1-phosphate; L-Rhamnulose 1-phosphate; GDP-4-dehydro-6-deoxy-D-mannose; Fructan; D-Allose; L-Fuconate; L-Fuculose; (Alginate)n; L-Rhamnonate; L-Rhamnofuranose; 1,4-beta-D-Mannan; Sorbose 1-phosphate; D-Allose 6-phosphate; GDP-6-deoxy-D-talose; L-Fucose 1-phosphate; L-Rhamnono-1,4-lactone; GDP-6-deoxy-D-mannose; beta-D-Fructose 2-phosphate; 2-Dehydro-3-deoxy-L-fuconate; 2-Dehydro-3-deoxy-L-rhamnonate; (beta-D-Mannuronate)n; Oligouronide with 4-deoxy-alpha-L-erythro-hex-4-enopyranuronosyl group; ADP-mannose; 2-(alpha-D-Mannosyl)-3-phosphoglycerate; 2-O-(alpha-D-Mannosyl)-D-glycerate; L-Fucono-1,5-lactone; D-Allulose 6-phosphate; 2,4-Diketo-3-deoxy-L-fuconate; beta-L-Fucopyranose

The pathway described above: Fructose and mannose metabolism - Burkholderia gladioli BSR3
KEGG pathway bgd00051
Class: Metabolism > Carbohydrate metabolism

## Modules complete in this genome
  GDP-Man biosynthesis, Fru-6P => GDP-Man (M01000)
  GDP-6-deoxy-Tal biosynthesis, GDP-Man => GDP-6-deoxy-Tal (M01019)

## Related pathways
  Glycolysis / Gluconeogenesis; Galactose metabolism; Ascorbate and aldarate metabolism; Amino sugar and nucleotide sugar metabolism; Pyruvate metabolism
